One subsystem of SRR9205697.asm1 (Gibbons-Lab/2021_microbiome_course_data), a genome-scale metabolic model of an organism or community that the file does not name: 4 reactions and 2 genes.
The model file names no subsystems; reactions are grouped by the subsystem or pathway that their identifiers have in BiGG, VMH, KEGG or MetaCyc, so a group may be only a fragment of its pathway.

- Alpha-L-Arabinan (3 subunits) + 2 H2O => 3 L-Arabinose in the extracellular space. Alpha-N-arabinofuranosidase, encoded by k141_40_21. MetaNetX MNXR95166.
- D-Arabitol [extracellular space] + H+ [extracellular space] => D-Arabitol [cytosol] + H+ [cytosol]. D-arabinitol transport in via proton symporter, encoded by k141_59_203. MetaNetX MNXR95189.
- D-Arabitol + NAD+ <=> H+ + NADH + D-Xylulose in the cytosol. D-arabitol dehydrogenase (EC 1.1.1.11), no gene assigned. Rhea 17921, 17922; KEGG R05604; MetaNetX MNXR95188.
- ATP + D-Ribulose => ADP + H+ + D-Ribulose 5-phosphate in the cytosol. D-ribulokinase (D-ribulose) (EC 2.7.1.16, 2.7.1.47), no gene assigned. Rhea 17601, 17602; KEGG R01526; MetaNetX MNXR103432.

Genes: k141_40_21, k141_59_203

Subsystem: Pentose and glucuronate interconversions